A KEGG organism pathway
Organism: Proteus mirabilis CYPV1 (Prokaryotes > Bacteria > Enterobacteria > Proteus)
Genes are placed on KEGG's reference pathway by orthology. The organism may not use every step.
Only part of this genome's gene assignments is listed here.

## Reactions
  Phenylpyruvate <=> L-Phenylalanine. L-Phenylalanine + 2-Oxoglutarate <=> Phenylpyruvate + L-Glutamate (R00694, EC 2.6.1.1, 2.6.1.9). Catalysed by aspartate aminotransferase: AOB99_06260; histidinol-phosphate aminotransferase: AOB99_09235.
  D-Phenylalanine => Phenylpyruvate. D-Phenylalanine + H2O + Quinone <=> Phenylpyruvate + Ammonia + Hydroquinone (R01374, EC 1.4.5.1). Catalysed by D-amino-acid dehydrogenase: AOB99_09470.
  D-Phenylalanine <=> Phenylpyruvate. D-Phenylalanine + 2-Oxoglutarate <=> Phenylpyruvate + D-Glutamate (R01582, EC 2.6.1.21). Catalysed by D-alanine transaminase: AOB99_10475.
  L-Phenylalanine => N-Acetyl-L-phenylalanine. Acetyl-CoA + L-Phenylalanine <=> CoA + N-Acetyl-L-phenylalanine (R00693, EC 2.3.1.53). Catalysed by L-phenylalanine/L-methionine N-acetyltransferase: AOB99_01890.

This pathway is Phenylalanine metabolism - Proteus mirabilis CYPV1.
KEGG pathway pvl00360
Class: Metabolism > Amino acid metabolism
